1585.34 (Tjmoutinho/Lactobacillus): Vitamin B6 metabolism
Organism: Lactobacillus delbrueckii subsp. bulgaricus
7 reactions and 6 genes.
The model file names no subsystems; reactions are grouped by the subsystem or pathway that their identifiers have in BiGG, VMH, KEGG or MetaCyc, so a group may be only a fragment of its pathway.

reaction | equation | compartment | EC | gene rule | PMID
D-erythrose 4-phosphate:NAD+ oxidoreductase | H2O + NAD + D-Erythrose4-phosphate => NADH + 2 H+ + 4-Phosphoerythronate | cytosol | 1.2.1.72 | 1585__SBML_DOTSBML_DOT__peg.584 | -
ATP:pyridoxal 5'-phosphotransferase | ATP + Pyridoxal <=> ADP + Pyridoxal phosphate + H+ | cytosol | 2.7.1.35 | 1585__SBML_DOTSBML_DOT__peg.27 or 1585__SBML_DOTSBML_DOT__peg.1636 | -
O-Phospho-4-hydroxy-L-threonine phospho-lyase (adding water) | H2O + 4-(Phosphonooxy)-threonine => Phosphate + 4-Hydroxy-L-threonine | cytosol | 4.2.3.1 | 1585__SBML_DOTSBML_DOT__peg.1637 | -
ATP:pyridoxine 5'-phosphotransferase | ATP + Pyridoxol <=> ADP + H+ + Pyridoxine phosphate | cytosol | 2.7.1.-, 2.7.1.35 | 1585__SBML_DOTSBML_DOT__peg.27 or 1585__SBML_DOTSBML_DOT__peg.1636 | -
ATP:pyridoxal 5'-phosphotransferase | ATP + PM <=> ADP + H+ + Pyridoxamine phosphate | cytosol | 2.7.1.35 | 1585__SBML_DOTSBML_DOT__peg.27 or 1585__SBML_DOTSBML_DOT__peg.1636 | -
O-Phospho-4-hydroxy-L-threonine:2-oxoglutarate aminotransferase | 2-Oxoglutarate + 4-(Phosphonooxy)-threonine <=> L-Glutamate + 2-Oxo-3-hydroxy-4-phosphobutanoate | cytosol | 2.6.1.52 | 1585__SBML_DOTSBML_DOT__peg.945 or 1585__SBML_DOTSBML_DOT__peg.946 | -
Pyridoxal 5-phosphate synthase | L-Glutamine + Glyceraldehyde3-phosphate + D-Ribulose5-phosphate => 3 H2O + Phosphate + Pyridoxal phosphate + L-Glutamate + H+ | cytosol | - | - | -

Genes: 1585__SBML_DOTSBML_DOT__peg.584, 1585__SBML_DOTSBML_DOT__peg.27, 1585__SBML_DOTSBML_DOT__peg.1636, 1585__SBML_DOTSBML_DOT__peg.1637, 1585__SBML_DOTSBML_DOT__peg.945, 1585__SBML_DOTSBML_DOT__peg.946